A KEGG organism pathway
Organism: Planococcus glaciei (Prokaryotes > Bacteria > Bacilli > Planococcus)
The steps and any description are KEGG's general ones. This genome's genes are matched to them by orthology.

Reaction sequence 1
Step 1: Oxaloacetate + Acetyl-CoA => Citrate. Citrate + CoA <=> Acetyl-CoA + H2O + Oxaloacetate (R00351, EC 2.3.3.1). Catalysed by citrate synthase: FK545_08210.
Step 2: Citrate => Isocitrate. Citrate <=> cis-Aconitate + H2O (R01325, EC 4.2.1.3). Catalysed by aconitate hydratase A / 2-methylisocitrate dehydratase: acnA (FK545_16430). Then: Isocitrate <=> cis-Aconitate + H2O (R01900, EC 4.2.1.3). Catalysed by aconitate hydratase A / 2-methylisocitrate dehydratase: acnA. Alternatively: Citrate <=> Isocitrate (R01324, EC 4.2.1.3). Catalysed by aconitate hydratase A / 2-methylisocitrate dehydratase: acnA.
Step 3: Isocitrate => 2-Oxoglutarate. Isocitrate + NADP+ <=> Oxalosuccinate + NADPH + H+ (R01899, EC 1.1.1.42). Catalysed by isocitrate dehydrogenase: FK545_14945. Then: Oxalosuccinate <=> 2-Oxoglutarate + CO2 (R00268, EC 1.1.1.42). Catalysed by isocitrate dehydrogenase: FK545_14945. Alternatively: Isocitrate + NADP+ <=> 2-Oxoglutarate + CO2 + NADPH + H+ (R00267, EC 1.1.1.42). Catalysed by isocitrate dehydrogenase: FK545_14945.

Reaction sequence 2 (genes listed for only part of it)
Step 1: Pyruvate => (S)-2-Acetolactate. (S)-2-Acetolactate + CO2 <=> 2 Pyruvate (R00226, EC 2.2.1.6). Catalysed by acetolactate synthase I/III small subunit: ilvN (FK545_07940).
Step 2: (S)-2-Acetolactate <=> 3-Hydroxy-3-methyl-2-oxobutanoic acid (R05071, EC 1.1.1.86). Catalysed by ketol-acid reductoisomerase: ilvC (FK545_07945).
Step 3: 3-Hydroxy-3-methyl-2-oxobutanoic acid => (R)-2,3-Dihydroxy-3-methylbutanoate. (R)-2,3-Dihydroxy-3-methylbutanoate + NADP+ <=> 3-Hydroxy-3-methyl-2-oxobutanoic acid + NADPH + H+ (R04440, EC 1.1.1.86). Catalysed by ketol-acid reductoisomerase: ilvC.
- Alternative to steps 2-3: (S)-2-Acetolactate => (R)-2,3-Dihydroxy-3-methylbutanoate. (R)-2,3-Dihydroxy-3-methylbutanoate + NADP+ <=> (S)-2-Acetolactate + NADPH + H+ (R04439, EC 1.1.1.86). Catalysed by ketol-acid reductoisomerase: ilvC.
Step 4: (R)-2,3-Dihydroxy-3-methylbutanoate => 3-Methyl-2-oxobutanoic acid. Reaction R04441. No gene is listed for this step.
Step 5: 3-Methyl-2-oxobutanoic acid <=> L-Valine. L-Valine + 2-Oxoglutarate <=> 3-Methyl-2-oxobutanoic acid + L-Glutamate (R01214, EC 2.6.1.42). Catalysed by branched-chain amino acid aminotransferase: ilvE (FK545_07930).
Step 6: New starting compound: 2-Oxobutanoate => (S)-2-Aceto-2-hydroxybutanoate. Pyruvate + 2-Oxobutanoate <=> (S)-2-Aceto-2-hydroxybutanoate + CO2 (R08648, EC 2.2.1.6). Catalysed by acetolactate synthase I/III small subunit: ilvN.
Step 7: (S)-2-Aceto-2-hydroxybutanoate <=> (R)-3-Hydroxy-3-methyl-2-oxopentanoate (R05069, EC 1.1.1.86). Catalysed by ketol-acid reductoisomerase: ilvC.
Step 8: (R)-3-Hydroxy-3-methyl-2-oxopentanoate => (R)-2,3-Dihydroxy-3-methylpentanoate. (R)-2,3-Dihydroxy-3-methylpentanoate + NADP+ <=> (R)-3-Hydroxy-3-methyl-2-oxopentanoate + NADPH + H+ (R05068, EC 1.1.1.86). Catalysed by ketol-acid reductoisomerase: ilvC.
Step 9: (R)-2,3-Dihydroxy-3-methylpentanoate => (S)-3-Methyl-2-oxopentanoic acid. Reaction R05070. No gene is listed for this step.
Step 10: (S)-3-Methyl-2-oxopentanoic acid <=> L-Isoleucine. L-Isoleucine + 2-Oxoglutarate <=> (S)-3-Methyl-2-oxopentanoic acid + L-Glutamate (R02199, EC 2.6.1.42). Catalysed by branched-chain amino acid aminotransferase: ilvE.

Further reactions
- D-erythro-3-Methylmalate => 2-Oxobutanoate. 2-Oxobutanoate + CO2 + NADH + H+ <=> D-erythro-3-Methylmalate + NAD+ (R00994, EC 1.1.1.85). Catalysed by 3-isopropylmalate dehydrogenase: leuB (FK545_07955).
- (2R,3S)-3-Isopropylmalate => (2S)-2-Isopropyl-3-oxosuccinate. (2R,3S)-3-Isopropylmalate + NAD+ <=> (2S)-2-Isopropyl-3-oxosuccinate + NADH + H+ (R04426, EC 1.1.1.85). Catalysed by 3-isopropylmalate dehydrogenase: leuB.
- Pyruvate => Acetyl-CoA. Pyruvate + CoA + NAD+ <=> Acetyl-CoA + CO2 + NADH + H+ (R00209, EC 1.2.1.104). Catalysed by pyruvate dehydrogenase E1 component subunit alpha: pdhA (FK545_11095); pyruvate dehydrogenase E1 component subunit beta: FK545_00860, FK545_11100; pyruvate dehydrogenase E2 component (dihydrolipoyllysine-residue acetyltransferase): FK545_19580.
- 3-Methyl-2-oxobutanoic acid => 2-Methylpropanoyl-CoA. 3-Methyl-2-oxobutanoic acid + CoA + NAD+ <=> 2-Methylpropanoyl-CoA + CO2 + NADH + H+ (R01210, EC 1.2.1.25). Catalysed by 2-oxoisovalerate dehydrogenase E1 component subunit alpha: FK545_16250; 2-oxoisovalerate dehydrogenase E1 component subunit beta: FK545_16255; 2-oxoisovalerate dehydrogenase E2 component (dihydrolipoyl transacylase): FK545_16260.
- 2-Oxobutanoate <=> (S)-2-Aminobutanoate. (S)-2-Aminobutanoate + 2-Oxoglutarate <=> 2-Oxobutanoate + L-Glutamate (R10991, EC 2.6.1.42). Catalysed by branched-chain amino acid aminotransferase: ilvE.
- (S)-3-Methyl-2-oxopentanoic acid => (S)-2-Methylbutanoyl-CoA. (S)-3-Methyl-2-oxopentanoic acid + CoA + NAD+ <=> (S)-2-Methylbutanoyl-CoA + CO2 + NADH + H+ (R03171, EC 1.2.1.25). Catalysed by 2-oxoisovalerate dehydrogenase E1 component subunit alpha: FK545_16250; 2-oxoisovalerate dehydrogenase E1 component subunit beta: FK545_16255; 2-oxoisovalerate dehydrogenase E2 component (dihydrolipoyl transacylase): FK545_16260.
- (2R,3S)-3-Isopropylmalate => 4-Methyl-2-oxopentanoate. (2R,3S)-3-Isopropylmalate + NAD+ <=> 4-Methyl-2-oxopentanoate + CO2 + NADH + H+ (R10052, EC 1.1.1.85). Catalysed by 3-isopropylmalate dehydrogenase: leuB.
- 4-Methyl-2-oxopentanoate <=> L-Leucine. L-Leucine + 2-Oxoglutarate <=> 4-Methyl-2-oxopentanoate + L-Glutamate (R01090, EC 2.6.1.42). Catalysed by branched-chain amino acid aminotransferase: ilvE.
- 4-Methyl-2-oxopentanoate => 3-Methylbutanoyl-CoA. 4-Methyl-2-oxopentanoate + CoA + NAD+ <=> 3-Methylbutanoyl-CoA + CO2 + NADH + H+ (R01651, EC 1.2.1.25). Catalysed by 2-oxoisovalerate dehydrogenase E1 component subunit alpha: FK545_16250; 2-oxoisovalerate dehydrogenase E1 component subunit beta: FK545_16255; 2-oxoisovalerate dehydrogenase E2 component (dihydrolipoyl transacylase): FK545_16260.
- Links 2-Oxo-5-methylthiopentanoic acid and Homomethionine. 2-Oxo-5-methylthiopentanoic acid + L-Amino acid <=> Homomethionine + 2-Oxo acid (R08622, EC 2.6.1.-). Catalysed by branched-chain amino acid aminotransferase: ilvE.
- Links 2-Oxo-6-methylthiohexanoic acid and Dihomomethionine. 2-Oxo-6-methylthiohexanoic acid + L-Amino acid <=> Dihomomethionine + 2-Oxo acid (R08626, EC 2.6.1.-). Catalysed by branched-chain amino acid aminotransferase: ilvE.

The pathway described above: 2-Oxocarboxylic acid metabolism - Planococcus glaciei
KEGG pathway pgq01210
Class: Pathway map

Modules complete in this genome
- Citrate cycle, first carbon oxidation, oxaloacetate => 2-oxoglutarate (M00010)
